One subsystem of AGORA2 Staphylococcus aureus subsp aureus IS 189, a genome-scale metabolic model of Staphylococcus aureus subsp aureus IS 189, version 2.01: 67 reactions and 34 genes.

1. 2,3-Cyclic UMP 3-nucleotidohydrolase, EC 3.1.4.16
   2,3-cyclic UMP(1-) + Water => 3-UMP(2-) + proton  (cytosol)
   Genes: IS189_0568 or IS189_1700

2. 2,3-Cyclic CMP 3-nucleotidohydrolase, EC 3.1.4.16
   2,3-Cyclic CMP + Water => 3-cmp + proton  (cytosol)
   Genes: IS189_0568 or IS189_1700

3. 2,3-Cyclic AMP 3-nucleotidohydrolase, EC 3.1.4.16
   2,3-Cyclic AMP + Water => 3-AMP(2-) + proton  (cytosol)
   Genes: IS189_1700 or IS189_0568

4. 2,3-Cyclic GMP 3-nucleotidohydrolase, EC 3.1.4.16
   2,3-Cyclic GMP + Water => 3-GMP + proton  (cytosol)
   Genes: IS189_0568 or IS189_1700

5. Adenylate Kinase, EC 2.7.4.3
   AMP + ATP <=> 2 ADP  (cytosol)
   Genes: 904787.3.2416_17.peg

6. adenylate kinase (Inorganic triphosphate), EC 2.7.4.3
   AMP + triphosphate(5-) <=> ADP + Diphosphate  (cytosol)
   Genes: IS189_0196

7. Adentylate Kinase (GTP), EC 2.7.4.10, 2.7.4.4
   AMP + GTP <=> ADP + GDP  (cytosol)
   Genes: 904787.3.2416_17.peg

8. Adenylate Cyclase, EC 4.6.1.1
   ATP => 3,5-cyclic AMP(1-) + Diphosphate  (cytosol)
   Genes: IS189_1722 or IS189_1722

9. ADPribose Diphosphatase, EC 3.6.1.13
   ADPribose + Water => AMP + 2 proton + alpha-D-Ribose 5-phosphate  (cytosol)
   Genes: IS189_1152

10. 3, 5-Bisphosphate Nucleotidase, EC 3.1.3.7, 3.1.3.97
   Water + adenosine 3,5-bismonophosphate(4-) => AMP + hydrogenphosphate  (cytosol)

11. ATPcytidine 5-Phosphotransferase, EC 2.7.1.213, 2.7.1.48
   ATP + Cytidine => ADP + CMP + proton  (cytosol)
   Genes: IS189_2506

12. cytidine kinase (GTP), EC 2.7.1.213, 2.7.1.48
   Cytidine + GTP => CMP + GDP + proton  (cytosol)
   Genes: IS189_2506

13. Cytidylate Kinase (CMP), EC 2.7.4.14, 2.7.4.25
   ATP + CMP <=> ADP + CDP  (cytosol)
   Genes: IS189_1125

14. adenylate kinase (CTP)
   AMP + CTP <=> ADP + CDP  (cytosol)
   Genes: 904787.3.2416_17.peg

15. Nucleoside-Diphosphate Kinase (ATP:CDP), EC 2.7.4.6
   ATP + CDP <=> ADP + CTP  (cytosol)
   Genes: IS189_1116

16. ribonucleoside-triphosphate reductase (CTP), EC 1.17.4.2
   CTP + Reduced thioredoxin => dCTP + Water + Oxidized thioredoxin  (cytosol)
   Genes: IS189_1566

17. adenylate kinase (dCTP)
   AMP + dCTP <=> ADP + dCDP  (cytosol)
   Genes: 904787.3.2416_17.peg

18. Cytidylate Kinase (dCMP), EC 2.7.4.13, 2.7.4.14, 2.7.4.25
   ATP + dCMP <=> ADP + dCDP  (cytosol)
   Genes: IS189_1125

19. Nucleoside-Diphosphate Kinase (ATP:dCDP), EC 2.7.4.6
   ATP + dCDP <=> ADP + dCTP  (cytosol)
   Genes: IS189_1116

20. Ribonucleoside-Diphosphate Reductase (CDP), EC 1.17.4.1
   CDP + Reduced thioredoxin => dCDP + Water + Oxidized thioredoxin  (cytosol)
   Genes: (IS189_2681 or IS189_0339) and (IS189_0340 or IS189_2683 or IS189_2682) and (IS189_2685 or IS189_0341)

21. Deoxyuridine Kinase (ATP:Deoxyuridine), EC 2.7.1.145, 2.7.1.21
   ATP + Deoxyuridine => ADP + dUMP + proton  (cytosol)
   Genes: IS189_1990

22. Thymidylate Synthase, EC 2.1.1.45
   dUMP + 5,10-Methylenetetrahydrofolate => 7,8-Dihydrofolate + dTMP  (cytosol)
   Genes: 904787.3.2808_20.peg

23. DTMP Kinase, EC 2.7.4.12, 2.7.4.13, 2.7.4.9
   ATP + dTMP => ADP + dTDP  (cytosol)
   Genes: IS189_3053

24. adenylate kinase (dTTP)
   AMP + dTTP <=> ADP + dTDP  (cytosol)
   Genes: 904787.3.2416_17.peg

25. Nucleoside-Diphosphate Kinase (ATP:dTDP), EC 2.7.4.6
   ATP + dTDP <=> ADP + dTTP  (cytosol)
   Genes: IS189_1116

26. Deoxyuridine Phosphorylase, EC 2.4.2.1, 2.4.2.2, 2.4.2.3, 2.4.2.4
   Deoxyuridine + hydrogenphosphate <=> 2-Deoxy-D-ribose 1-phosphate + uracil  (cytosol)
   Genes: (IS189_0577 or IS189_2009) or IS189_2007

27. Inosine hydrolase, EC 3.2.2.8
   Water + Inosine => Hypoxanthine + D-ribose  (cytosol)
   Genes: IS189_2187

28. Nucleoside-Diphosphate Kinase (ATP:GDP), EC 2.7.4.6
   ATP + GDP <=> ADP + GTP  (cytosol)
   Genes: IS189_1116

29. Nucleoside-Diphosphate Kinase (ATP:UDP), EC 2.7.4.6
   ATP + UDP <=> ADP + UTP  (cytosol)
   Genes: 904787.3.2852_16.peg

30. CTP Synthase (NH3), EC 6.3.4.2
   ATP + Ammonium + UTP => ADP + CTP + 2 proton + hydrogenphosphate  (cytosol)
   Genes: IS189_1998

31. UTPcytidine 5-phosphotransferase, EC 2.7.1.48
   Cytidine + UTP => CMP + proton + UDP  (cytosol)
   Genes: IS189_2506

32. ribonucleoside-triphosphate reductase (UTP), EC 1.17.4.2
   Reduced thioredoxin + UTP => dUTP + Water + Oxidized thioredoxin  (cytosol)
   Genes: IS189_1566

33. adenylate kinase (dUTP)
   AMP + dUTP <=> ADP + dUDP  (cytosol)
   Genes: 904787.3.2416_17.peg

34. Nucleoside-Diphosphate Kinase (ATP:dUDP), EC 2.7.4.6
   ATP + dUDP <=> ADP + dUTP  (cytosol)
   Genes: IS189_1116

35. Uridine triphosphate:AMP phosphotransferase, EC 2.7.4.10
   AMP + UTP <=> ADP + UDP  (cytosol)
   Genes: 904787.3.2416_17.peg

36. 5-Nucleotidase (AMP), EC 3.1.3.5
   AMP + Water => Adenosine + hydrogenphosphate  (cytosol)
   Genes: IS189_0242

37. Purine-Nucleoside Phosphorylase (Adenosine), EC 2.4.2.1
   Adenosine + hydrogenphosphate <=> Adenine + alpha-D-Ribose 1-phosphate  (cytosol)
   Genes: IS189_0577 or IS189_2009

38. Purine-Nucleoside Phosphorylase (Xanthosine), EC 2.4.2.-, 2.4.2.1
   hydrogenphosphate + xanthosine <=> alpha-D-Ribose 1-phosphate + Xanthine  (cytosol)
   Genes: IS189_0577 or IS189_2009

39. Ribonucleoside-Diphosphate Reductase (ADP), EC 1.17.4.1
   ADP + Reduced thioredoxin => dADP + Water + Oxidized thioredoxin  (cytosol)
   Genes: (IS189_0340 or IS189_2683 or IS189_2682) and (IS189_2681 or IS189_0339) and (IS189_2685 or IS189_0341)

40. adenylate kinase (dATP)
   AMP + dATP <=> ADP + dADP  (cytosol)
   Genes: 904787.3.2416_17.peg

41. guanylate kinase (GMPdATP), EC 2.7.4.8
   dATP + GMP <=> dADP + GDP  (cytosol)
   Genes: IS189_1368

42. Nucleoside-Diphosphate Kinase (ATP:dADP), EC 2.7.4.6
   ATP + dADP <=> ADP + dATP  (cytosol)
   Genes: IS189_1116

43. ATP:AMP Phosphotransferase Ec:2.7.4.11
   ATP + dAMP(2-) <=> ADP + dADP  (cytosol)
   Genes: IS189_0196

44. Ribonucleoside-Diphosphate Reductase (GDP), EC 1.17.4.1
   GDP + Reduced thioredoxin => dGDP + Water + Oxidized thioredoxin  (cytosol)
   Genes: (IS189_0339 or IS189_2681) and (IS189_2683 or IS189_0340 or IS189_2682) and (IS189_2685 or IS189_0341)

45. adenylate kinase (dGTP)
   AMP + dGTP <=> ADP + dGDP  (cytosol)
   Genes: 904787.3.2416_17.peg

46. Deoxyguanylate Kinase (dGMP:ATP), EC 2.7.4.12, 2.7.4.13, 2.7.4.8
   ATP + dGMP <=> ADP + dGDP  (cytosol)
   Genes: IS189_1368

47. Nucleoside-Diphosphate Kinase (ATP:dGDP), EC 2.7.4.6
   ATP + dGDP <=> ADP + dGTP  (cytosol)
   Genes: IS189_1116

48. Ribonucleoside-Diphosphate Reductase (UDP), EC 1.17.4.1
   Reduced thioredoxin + UDP => dUDP + Water + Oxidized thioredoxin  (cytosol)
   Genes: (IS189_2682 or IS189_0340 or IS189_2683) and (IS189_2681 or IS189_0339) and (IS189_0341 or IS189_2685)

49. ribonucleoside-triphosphate reductase (ATP), EC 1.17.4.2
   ATP + Reduced thioredoxin => dATP + Water + Oxidized thioredoxin  (cytosol)
   Genes: IS189_1566

50. ribonucleoside-triphosphate reductase (GTP), EC 1.17.4.2
   GTP + Reduced thioredoxin => dGTP + Water + Oxidized thioredoxin  (cytosol)
   Genes: IS189_1566

51. Thymidine Kinase (ATP:Thymidine), EC 2.7.1.145, 2.7.1.21
   ATP + Thymidine => ADP + dTMP + proton  (cytosol)
   Genes: IS189_1990

52. uridylate kinase (UMP), EC 2.7.4.22
   ATP + UMP => ADP + UDP  (cytosol)

53. Adenylosuccinate Synthase, EC 6.3.4.4
   L-aspartate + GTP + IMP => N6-(1,2-Dicarboxyethyl)-AMP + GDP + 2 proton + hydrogenphosphate  (cytosol)
   Genes: 904787.3.503.peg

54. ITPcytidine 5-phosphotransferase, EC 2.7.4.14
   Cytidine + ITP(3-) => CMP + proton + IDP(3-)  (cytosol)
   Genes: IS189_1125

55. Nucleoside-Diphosphate Kinase (ATP:IDP), EC 2.7.4.6
   ATP + IDP(3-) <=> ADP + ITP(3-)  (cytosol)
   Genes: IS189_1116

56. Deoxyadenosine Kinase, EC 2.7.1.145, 2.7.1.74, 2.7.1.76
   ATP + 2-deoxyadenosine => ADP + dAMP(2-) + proton  (cytosol)
   Genes: (IS189_2417 or IS189_2416) and (IS189_2417 or IS189_2416)

57. 5-Nucleotidase (dAMP), EC 3.1.3.5, 3.1.3.89
   dAMP(2-) + Water => 2-deoxyadenosine + hydrogenphosphate  (cytosol)
   Genes: IS189_0242

58. Guanylate Kinase (GMP:ATP), EC 2.7.4.8
   ATP + GMP <=> ADP + GDP  (cytosol)
   Genes: IS189_1368

59. GMP Reductase, EC 1.7.1.7
   GMP + 2 proton + Nicotinamide adenine dinucleotide phosphate - reduced => IMP + Nicotinamide adenine dinucleotide phosphate + Ammonium  (cytosol)
   Genes: 904787.3.2533.peg

60. IMP Dehydrogenase, EC 1.1.1.205
   Water + IMP + Nicotinamide adenine dinucleotide => proton + Nicotinamide adenine dinucleotide - reduced + Xanthosine 5-phosphate  (cytosol)
   Genes: 904787.3.2294_21.peg

61. GMP Synthase, EC 6.3.5.2
   ATP + L-glutamine + Water + Xanthosine 5-phosphate => AMP + L-glutamate + GMP + 2 proton + Diphosphate  (cytosol)
   Genes: 904787.3.2295_17.peg

62. 5-Nucleotidase (GMP), EC 3.1.3.5
   GMP + Water => Guanosine + hydrogenphosphate  (cytosol)
   Genes: IS189_0242

63. Guanosine ribohydrolase, EC 3.2.2.1
   Guanosine + Water => Guanine + D-ribose  (cytosol)
   Genes: IS189_2187

64. 5-Nucleotidase (XMP), EC 3.1.3.5
   Water + Xanthosine 5-phosphate => hydrogenphosphate + xanthosine  (cytosol)
   Genes: IS189_0242

65. Xanthosine hydrolase, EC 3.2.2.8
   Water + xanthosine => D-ribose + Xanthine  (cytosol)
   Genes: IS189_2187

66. 5-Nucleotidase (dGMP), EC 3.1.3.5, 3.1.3.89
   dGMP + Water => Deoxyguanosine + hydrogenphosphate  (cytosol)
   Genes: IS189_0242

67. ATP:Deoxyguanosine 5-Phosphotransferase, EC 2.7.1.113
   ATP + Deoxyguanosine => ADP + dGMP + proton  (cytosol)
   Genes: (IS189_2416 or IS189_2417) and (IS189_2417 or IS189_2416)

Subsystem: Nucleotide interconversion